blankName (QuantitativeBiology/ai-hackathon-humangem): Linoleate metabolism
Organism: Homo sapiens
35 reactions and 63 genes.

1. linoleate:oxygen 9-oxidoreductase (MAR02437)
   linoleate + O2 => 9(S)-HPODE  (cytosol)

2. MAR02438, EC 1.14.99.1
   9(S)-HPODE + H+ + NADPH <=> 9-hydroxyoctadecadienoate + H2O + NADP+  (cytosol)
   Genes: PTGS2 or PTGS1

3. linoleate:oxygen 11S-oxidoreductase (MAR02439), EC 1.13.11.45
   linoleate + O2 => 11-HpODE  (cytosol)
   Evidence: PMID 11686005

4. Linoleate:oxygen 13-oxidoreductase (MAR02440), EC 1.13.11.12, 1.13.11.33
   linoleate + O2 => 13(S)-HPODE  (cytosol)
   Genes: ALOX15 or ALOX15B

5. MAR02441, EC 1.11.1.9
   13(S)-HPODE + H+ + NADPH => 13(S)-HODE + H2O + NADP+  (cytosol)
   Genes: GPX7 or PRDX6 or GPX8 or GPX4 or GPX2 or GPX6 or GPX3 or GPX5 or GPX1

6. MAR02442
   13(S)-HPODE + H2O <=> 4-hydroperoxy-2-nonenal + nonanoic acid  (cytosol)
   Evidence: PMID 11408659, 11686005

7. MAR02453
   4-hydroperoxy-2-nonenal <=> 4-oxo-2-nonenal + H2O  (cytosol)
   Evidence: PMID 11408659, 11686005

8. MAR02451
   1-hydroperoxy-8-carboxyoctyl-3,4-epoxynon-(2E)-enyl-ether <=> 4-oxo-2-nonenal + azelaic acid + 3 H+  (cytosol)
   Evidence: PMID 11686005, 11408659

9. MAR02452
   1-hydroperoxy-8-carboxyoctyl-3,4-epoxynon-(2E)-enyl-ether <=> 3,4-epoxynonanal + azelaic acid + H+  (cytosol)
   Evidence: PMID 11686005, 11408659

10. MAR02454
   3,4-epoxynonanal <=> 4-hydroxy-2-nonenal  (cytosol)
   Evidence: PMID 11686005, 11408659

11. MAR02443
   13(S)-HPODE + ferricytochrome C + H+ <=> 13-oxy-radical-octadecadienoate + ferrocytochrome C + H2O  (cytosol)

12. MAR02444
   13-oxo-(9Z,11E)-tridecadienoate + pentyl radical <=> 13-oxy-radical-octadecadienoate  (cytosol)
   Evidence: PMID 11742529

13. MAR02445
   12,13-epoxylinoleic acid-radical <=> 13-oxy-radical-octadecadienoate  (cytosol)
   Evidence: PMID 11742529

14. MAR02447
   12,13-epoxy-9-alkoxy-(10E)-octadecenoate + ferricytochrome C + H2O <=> 12,13-epoxy-9-hydroperoxy-(10E)-octadecenoate + ferrocytochrome C + H+  (cytosol)

15. MAR02446
   12,13-epoxy-9-hydroperoxy-(10E)-octadecenoate + monodehydroascorbate <=> 12,13-epoxylinoleic acid-radical + ascorbate + O2  (cytosol)
   Evidence: PMID 11742529

16. MAR02455, EC 1.14.14.1
   H+ + linoleate + NADPH + O2 => 9(10)-EpOME + H2O + NADP+  (cytosol)
   Genes: CYP3A43 or CYP2D6 or CYP3A5 or CYP2C18 or CYP2E1 or CYP2J2 or CYP19A1 or CYP1B1 or CYP2C9 or CYP2C8 or CYP1A1 or CYP1A2 or CYP4B1 or CYP2U1 or CYP3A4 or CYP3A7 or CYP2C19 or CYP2S1 or CYP4F11 or CYP4Z1 or CYP4F12 or CYP4X1 or CYP4F8 or CYP2B6 or CYP2F1 or CYP2A13 or CYP2A7 or CYP2A6

17. 9(10)-EpOME hydrolase (MAR02459), EC 3.3.2.9, 3.3.2.10
   9(10)-EpOME + H2O <=> 9,10-hydroxyoctadec-12(Z)-enoate  (cytosol)
   Genes: EPHX2 or EPHX1
   Evidence: PMID 10933884

18. MAR02461, EC 2.4.1.17
   9,10-hydroxyoctadec-12(Z)-enoate + UDP-glucuronate <=> 9-hydroxy-10-O-D-glucuronoside-(12Z)-octadecenoate + H+ + UDP  (cytosol)
   Genes: UGT2B10 or UGT2A3 or UGT2B28 or UGT3A1 or UGT2B4 or UGT1A6 or UGT3A2 or UGT2B7 or UGT2A1 or UGT2B15 or UGT2B17 or UGT2B11 or UGT1A5 or UGT1A9 or UGT1A1 or UGT1A8 or UGT1A10 or UGT1A3 or UGT1A7 or UGT1A4
   Evidence: PMID 10933884

19. MAR02463, EC 2.4.1.17
   10-hydroxy-octadec-(12Z)-enoate-9-beta-D-glucuronide + H+ + UDP <=> 9,10-hydroxyoctadec-12(Z)-enoate + UDP-glucuronate  (cytosol)
   Genes: UGT2B10 or UGT2A3 or UGT2B28 or UGT3A1 or UGT2B4 or UGT1A6 or UGT3A2 or UGT2B7 or UGT2A1 or UGT2B15 or UGT2B17 or UGT2B11 or UGT1A5 or UGT1A9 or UGT1A1 or UGT1A8 or UGT1A10 or UGT1A3 or UGT1A7 or UGT1A4
   Evidence: PMID 10933884

20. MAR02467, EC 2.4.1.17
   12,13-hydroxyoctadec-9(z)-enoate + UDP-glucuronate <=> 12-hydroxy-13-O-D-glucuronoside-octadec-(9Z)-enoate + H+ + UDP  (cytosol)
   Genes: UGT2B10 or UGT2A3 or UGT2B28 or UGT3A1 or UGT2B4 or UGT1A6 or UGT3A2 or UGT2B7 or UGT2A1 or UGT2B15 or UGT2B17 or UGT2B11 or UGT1A5 or UGT1A9 or UGT1A1 or UGT1A8 or UGT1A10 or UGT1A3 or UGT1A7 or UGT1A4
   Evidence: PMID 10933884

21. MAR02469, EC 2.4.1.17
   12,13-hydroxyoctadec-9(z)-enoate + UDP-glucuronate <=> 12-O-D-glucuronoside-13-hydroxyoctadec-(9Z)-enoate + H+ + UDP  (cytosol)
   Genes: UGT2B10 or UGT2A3 or UGT2B28 or UGT3A1 or UGT2B4 or UGT1A6 or UGT3A2 or UGT2B7 or UGT2A1 or UGT2B15 or UGT2B17 or UGT2B11 or UGT1A5 or UGT1A9 or UGT1A1 or UGT1A8 or UGT1A10 or UGT1A3 or UGT1A7 or UGT1A4
   Evidence: PMID 10933884

22. MAR02456, EC 1.14.14.1
   H+ + linoleate + NADPH + O2 => 9(10)-EpOME + H2O + NADP+  (endoplasmic reticulum)
   Genes: CYP3A43 or CYP2D6 or CYP3A5 or CYP2C18 or CYP2E1 or CYP2J2 or CYP19A1 or CYP1B1 or CYP2C9 or CYP2C8 or CYP1A1 or CYP1A2 or CYP4B1 or CYP2U1 or CYP3A4 or CYP3A7 or CYP2C19 or CYP2S1 or CYP4F11 or CYP4Z1 or CYP4F12 or CYP4X1 or CYP4F8 or CYP2B6 or CYP2F1 or CYP2A13 or CYP2A7 or CYP2A6

23. 9(10)-EpOME hydrolase (MAR02460), EC 3.3.2.9, 3.3.2.10
   9(10)-EpOME + H2O <=> 9,10-hydroxyoctadec-12(Z)-enoate  (endoplasmic reticulum)
   Genes: EPHX2 or EPHX1
   Evidence: PMID 10933884

24. MAR02462, EC 2.4.1.17
   9,10-hydroxyoctadec-12(Z)-enoate + UDP-glucuronate => 9-hydroxy-10-O-D-glucuronoside-(12Z)-octadecenoate + H+ + UDP  (endoplasmic reticulum)
   Genes: UGT2B10 or UGT2A3 or UGT2B28 or UGT3A1 or UGT2B4 or UGT1A6 or UGT3A2 or UGT2B7 or UGT2A1 or UGT2B15 or UGT2B17 or UGT2B11 or UGT1A5 or UGT1A9 or UGT1A1 or UGT1A8 or UGT1A10 or UGT1A3 or UGT1A7 or UGT1A4
   Evidence: PMID 10933884

25. MAR02464, EC 2.4.1.17
   9,10-hydroxyoctadec-12(Z)-enoate + UDP-glucuronate => 10-hydroxy-octadec-(12Z)-enoate-9-beta-D-glucuronide + H+ + UDP  (endoplasmic reticulum)
   Genes: UGT2B10 or UGT2A3 or UGT2B28 or UGT3A1 or UGT2B4 or UGT1A6 or UGT3A2 or UGT2B7 or UGT2A1 or UGT2B15 or UGT2B17 or UGT2B11 or UGT1A5 or UGT1A9 or UGT1A1 or UGT1A8 or UGT1A10 or UGT1A3 or UGT1A7 or UGT1A4
   Evidence: PMID 10933884

26. MAR02457, EC 1.14.14.1
   H+ + linoleate + NADPH + O2 => 12(13)-EpOME + H2O + NADP+  (cytosol)
   Genes: CYP3A43 or CYP2D6 or CYP3A5 or CYP2C18 or CYP2E1 or CYP2J2 or CYP19A1 or CYP1B1 or CYP2C9 or CYP2C8 or CYP1A1 or CYP1A2 or CYP4B1 or CYP2U1 or CYP3A4 or CYP3A7 or CYP2C19 or CYP2S1 or CYP4F11 or CYP4Z1 or CYP4F12 or CYP4X1 or CYP4F8 or CYP2B6 or CYP2F1 or CYP2A13 or CYP2A7 or CYP2A6

27. MAR02465, EC 3.3.2.9, 3.3.2.10
   12(13)-EpOME + H2O <=> 12,13-hydroxyoctadec-9(z)-enoate  (cytosol)
   Genes: EPHX2 or EPHX1
   Evidence: PMID 10933884

28. MAR02458, EC 1.14.14.1
   H+ + linoleate + NADPH + O2 => 12(13)-EpOME + H2O + NADP+  (endoplasmic reticulum)
   Genes: CYP3A43 or CYP2D6 or CYP3A5 or CYP2C18 or CYP2E1 or CYP2J2 or CYP19A1 or CYP1B1 or CYP2C9 or CYP2C8 or CYP1A1 or CYP1A2 or CYP4B1 or CYP2U1 or CYP3A4 or CYP3A7 or CYP2C19 or CYP2S1 or CYP4F11 or CYP4Z1 or CYP4F12 or CYP4X1 or CYP4F8 or CYP2B6 or CYP2F1 or CYP2A13 or CYP2A7 or CYP2A6

29. MAR02466, EC 3.3.2.9, 3.3.2.10
   12(13)-EpOME + H2O <=> 12,13-hydroxyoctadec-9(z)-enoate  (endoplasmic reticulum)
   Genes: EPHX2 or EPHX1
   Evidence: PMID 10933884

30. MAR02468, EC 2.4.1.17
   12,13-hydroxyoctadec-9(z)-enoate + UDP-glucuronate => 12-hydroxy-13-O-D-glucuronoside-octadec-(9Z)-enoate + H+ + UDP  (endoplasmic reticulum)
   Genes: UGT2B10 or UGT2A3 or UGT2B28 or UGT3A1 or UGT2B4 or UGT1A6 or UGT3A2 or UGT2B7 or UGT2A1 or UGT2B15 or UGT2B17 or UGT2B11 or UGT1A5 or UGT1A9 or UGT1A1 or UGT1A8 or UGT1A10 or UGT1A3 or UGT1A7 or UGT1A4
   Evidence: PMID 10933884

31. MAR02470, EC 2.4.1.17
   12,13-hydroxyoctadec-9(z)-enoate + UDP-glucuronate => 12-O-D-glucuronoside-13-hydroxyoctadec-(9Z)-enoate + H+ + UDP  (endoplasmic reticulum)
   Genes: UGT2B10 or UGT2A3 or UGT2B28 or UGT3A1 or UGT2B4 or UGT1A6 or UGT3A2 or UGT2B7 or UGT2A1 or UGT2B15 or UGT2B17 or UGT2B11 or UGT1A5 or UGT1A9 or UGT1A1 or UGT1A8 or UGT1A10 or UGT1A3 or UGT1A7 or UGT1A4
   Evidence: PMID 10933884

32. MAR02448
   12,13-epoxy-9-alkoxy-(10E)-octadecenoate + H+ <=> octanoate radical + trans-4,5-epoxy-(2E)-decenal  (cytosol)
   Evidence: PMID 11742529

33. MAR02449
   12,13-epoxy-9-alkoxy-(10E)-octadecenoate + H2O => 9,10-12,13-diepoxy-octadecanoate + hydroxide  (cytosol)
   Evidence: PMID 11686005, 11408659

34. MAR02450
   9,10-12,13-diepoxy-octadecanoate + O2 => 1-hydroperoxy-8-carboxyoctyl-3,4-epoxynon-(2E)-enyl-ether  (cytosol)
   Evidence: PMID 11686005, 11408659

35. MAR03830, EC 4.2.1.17
   9,10-12,13-diepoxy-octadecanoate => 12,13-epoxy-9-alkoxy-(10E)-octadecenoate + H+  (cytosol)
   Evidence: PMID 11408659, 11686005

Genes: PTGS2, PTGS1, ALOX15, ALOX15B, GPX7, PRDX6, GPX8, GPX4, GPX2, GPX6, GPX3, GPX5, GPX1, CYP3A43, CYP2D6, CYP3A5, CYP2C18, CYP2E1, CYP2J2, CYP19A1, CYP1B1, CYP2C9, CYP2C8, CYP1A1, CYP1A2, CYP4B1, CYP2U1, CYP3A4, CYP3A7, CYP2C19, CYP2S1, CYP4F11, CYP4Z1, CYP4F12, CYP4X1, CYP4F8, CYP2B6, CYP2F1, CYP2A13, CYP2A7, CYP2A6, EPHX2, EPHX1, UGT2B10, UGT2A3, UGT2B28, UGT3A1, UGT2B4, UGT1A6, UGT3A2, UGT2B7, UGT2A1, UGT2B15, UGT2B17, UGT2B11, UGT1A5, UGT1A9, UGT1A1, UGT1A8, UGT1A10, UGT1A3, UGT1A7, UGT1A4